One subsystem of 129958.0 (lanl/friendlyNets), a genome-scale metabolic model of Carboxydothermus hydrogenoformans: 3 reactions and 5 genes.
The model file names no subsystems; reactions are grouped by the subsystem or pathway that their identifiers have in BiGG, VMH, KEGG or MetaCyc, so a group may be only a fragment of its pathway.

1. ATP:D-fructose-6-phosphate 1-phosphotransferase, EC 2.7.1.11
   D-fructose-6-phosphate + ATP → D-fructose-1,6-bisphosphate + ADP + H+  (cytosol)
   Genes: ABB14336.1 or ABB13634.1

2. D-Fructose-1,6-bisphosphate 1-phosphohydrolase, EC 3.1.3.11
   H2O + D-fructose-1,6-bisphosphate → Phosphate + D-fructose-6-phosphate  (cytosol)
   Genes: ABB15981.1 or ABB15825.1

3. D-fructose-1,6-bisphosphate D-glyceraldehyde-3-phosphate-lyase (glycerone-phosphate-forming), EC 4.1.2.13
   D-fructose-1,6-bisphosphate ⇌ Glycerone-phosphate + Glyceraldehyde3-phosphate  (cytosol)
   Genes: ABB14071.1

Subsystem: Methane metabolism